One subsystem of AGORA2 Escherichia coli FRIK1996, a genome-scale metabolic model of Escherichia coli FRIK1996, version 2.01: 1140 reactions (part 5 of 6).

reaction | equation | compartment | EC | gene rule | PMID
3-(n-Morpholino)Propanesulfonic Acid diffusion extracellular to periplasm | 3-(n-Morpholino)Propanesulfonic Acid [extracellular space] ⇌ 3-(n-Morpholino)Propanesulfonic Acid [periplasm] | several | - | - | -
MOPS transport via ABC system, periplasmatic | ATP [cytosol] + H2O [cytosol] + 3-(n-Morpholino)Propanesulfonic Acid [periplasm] → ADP [cytosol] + H+ [cytosol] + 3-(n-Morpholino)Propanesulfonic Acid [cytosol] + phosphate [cytosol] | several | - | - | -
Menaquinone 7 secretion, periplasmatic | Menaquinone 7 [cytosol] → Menaquinone 7 [periplasm] | several | - | - | -
Menaquinone 7 diffusion extracellular to periplasm | Menaquinone 7 [extracellular space] ⇌ Menaquinone 7 [periplasm] | several | - | - | -
Morphine 3-Glucuronide diffusion extracellular to periplasm | Morphine 3-Glucuronide [extracellular space] ⇌ Morphine 3-Glucuronide [periplasm] | several | - | - | -
Glucuronate transport in via proton symport Morphine 3-Glucuronide, periplasmatic | H+ [periplasm] + Morphine 3-Glucuronide [periplasm] → H+ [cytosol] + Morphine 3-Glucuronide [cytosol] | several | - | - | -
Morphine 6-Glucuronide diffusion extracellular to periplasm | Morphine 6-Glucuronide [extracellular space] ⇌ Morphine 6-Glucuronide [periplasm] | several | - | - | -
Glucuronate transport in via proton symport Morphine 6-Glucuronide, periplasmatic | H+ [periplasm] + Morphine 6-Glucuronide [periplasm] → H+ [cytosol] + Morphine 6-Glucuronide [cytosol] | several | - | - | -
beta-glucuronidase reaction product export Morphine, periplasmatic | Morphine [cytosol] → Morphine [periplasm] | several | - | - | -
Morphine diffusion extracellular to periplasm | Morphine [extracellular space] ⇌ Morphine [periplasm] | several | - | - | -
methanesulfonate diffusion extracellular to periplasm | methanesulfonate [extracellular space] ⇌ methanesulfonate [periplasm] | several | - | - | -
methanesulfonate transport via ABC system (periplasm), periplasmatic | ATP [cytosol] + H2O [cytosol] + methanesulfonate [periplasm] → ADP [cytosol] + H+ [cytosol] + methanesulfonate [cytosol] + phosphate [cytosol] | several | - | - | -
Transport of Thf, Extracellular , periplasmatic | 5-Methyltetrahydrofolate [cytosol] → 5-Methyltetrahydrofolate [periplasm] | several | - | - | -
Metronidazole Beta-D-Glucuronide diffusion extracellular to periplasm | Metronidazole Beta-D-Glucuronide [extracellular space] ⇌ Metronidazole Beta-D-Glucuronide [periplasm] | several | - | - | -
Glucuronate transport in via proton symport Metronidazole Beta-D-Glucuronide, periplasmatic | H+ [periplasm] + Metronidazole Beta-D-Glucuronide [periplasm] → H+ [cytosol] + Metronidazole Beta-D-Glucuronide [cytosol] | several | - | - | -
beta-glucuronidase reaction product export Metronidazole, periplasmatic | Metronidazole [cytosol] → Metronidazole [periplasm] | several | - | - | -
Metronidazole diffusion extracellular to periplasm | Metronidazole [extracellular space] ⇌ Metronidazole [periplasm] | several | - | - | -
Sodium diffusion extracellular to periplasm | Sodium [extracellular space] ⇌ Sodium [periplasm] | several | - | - | -
Nicotinic acid transport by proton symport reversible, periplasmatic | H+ [cytosol] + Nicotinate [cytosol] ⇌ H+ [periplasm] + Nicotinate [periplasm] | several | - | - | -
Nicotinate diffusion extracellular to periplasm | Nicotinate [extracellular space] ⇌ Nicotinate [periplasm] | several | - | - | -
Sodium Proton Antiporter (H:Na Is 1:1), periplasmatic | H+ [periplasm] + Sodium [cytosol] ⇌ H+ [cytosol] + Sodium [periplasm] | several | - | - | -
Nicotinamide transport by proton symport reversible, periplasmatic | H+ [cytosol] + Nicotinamide [cytosol] ⇌ H+ [periplasm] + Nicotinamide [periplasm] | several | - | - | -
Nicotinamide diffusion extracellular to periplasm | Nicotinamide [extracellular space] ⇌ Nicotinamide [periplasm] | several | - | - | -
Nitrosochloramphenicol diffusion extracellular to periplasm | Nitrosochloramphenicol [extracellular space] ⇌ Nitrosochloramphenicol [periplasm] | several | - | - | -
Transport of Ammonium ion, periplasmatic | Ammonium [periplasm] ⇌ Ammonium [cytosol] | several | - | - | -
Ammonium diffusion extracellular to periplasm | Ammonium [extracellular space] ⇌ Ammonium [periplasm] | several | - | - | -
NMN diffusion extracellular to periplasm | NMN [extracellular space] ⇌ NMN [periplasm] | several | - | - | -
NMN permease, periplasmatic | NMN [periplasm] → NMN [cytosol] | several | - | - | -
Nitrite diffusion extracellular to periplasm | Nitrite [extracellular space] ⇌ Nitrite [periplasm] | several | - | - | -
nitrite transport in via proton symport, irreversible, periplasmatic | H+ [periplasm] + Nitrite [periplasm] → H+ [cytosol] + Nitrite [cytosol] | several | - | - | -
nitrate transport in via nitrite antiport, periplasmatic | Nitrite [cytosol] + Nitrate [periplasm] → Nitrite [periplasm] + Nitrate [cytosol] | several | - | - | -
Nitrate diffusion extracellular to periplasm | Nitrate [extracellular space] ⇌ Nitrate [periplasm] | several | - | - | -
nitrate transport via ABC system, periplasmatic | ATP [cytosol] + H2O [cytosol] + Nitrate [periplasm] → ADP [cytosol] + H+ [cytosol] + Nitrate [cytosol] + phosphate [cytosol] | several | 3.6.3.26 | - | -
nitrate transport in via proton symport, periplasmatic | H+ [periplasm] + Nitrate [periplasm] → H+ [cytosol] + Nitrate [cytosol] | several | - | - | -
Nisoldipine (M5) Glucuronide diffusion extracellular to periplasm | Nisoldipine (M5) Glucuronide [extracellular space] ⇌ Nisoldipine (M5) Glucuronide [periplasm] | several | - | - | -
Glucuronate transport in via proton symport Nisoldipine (M5) Glucuronide, periplasmatic | H+ [periplasm] + Nisoldipine (M5) Glucuronide [periplasm] → H+ [cytosol] + Nisoldipine (M5) Glucuronide [cytosol] | several | - | - | -
beta-glucuronidase reaction product export Nisoldipine (M5), periplasmatic | Nisoldipine (M5) [cytosol] → Nisoldipine (M5) [periplasm] | several | - | - | -
Nisoldipine (M5) diffusion extracellular to periplasm | Nisoldipine (M5) [extracellular space] ⇌ Nisoldipine (M5) [periplasm] | several | - | - | -
Norverapamil Glucuronide diffusion extracellular to periplasm | Norverapamil Glucuronide [extracellular space] ⇌ Norverapamil Glucuronide [periplasm] | several | - | - | -
Glucuronate transport in via proton symport Norverapamil Glucuronide, periplasmatic | H+ [periplasm] + Norverapamil Glucuronide [periplasm] → H+ [cytosol] + Norverapamil Glucuronide [cytosol] | several | - | - | -
Norverapamil diffusion extracellular to periplasm | Norverapamil [extracellular space] ⇌ Norverapamil [periplasm] | several | - | - | -
Nitrazepam, Benzalin, Neozepam diffusion extracellular to periplasm | Nitrazepam, Benzalin, Neozepam [extracellular space] ⇌ Nitrazepam, Benzalin, Neozepam [periplasm] | several | - | - | -
N-Hydroxylated Phenacetin Glucuronide diffusion extracellular to periplasm | N-Hydroxylated Phenacetin Glucuronide [extracellular space] ⇌ N-Hydroxylated Phenacetin Glucuronide [periplasm] | several | - | - | -
Glucuronate transport in via proton symport N-Hydroxylated Phenacetin Glucuronide, periplasmatic | N-Hydroxylated Phenacetin Glucuronide [periplasm] + H+ [periplasm] → N-Hydroxylated Phenacetin Glucuronide [cytosol] + H+ [cytosol] | several | - | - | -
beta-glucuronidase reaction product export N-Hydroxylated Phenacetin, periplasmatic | N-Hydroxylated Phenacetin [cytosol] → N-Hydroxylated Phenacetin [periplasm] | several | - | - | -
N-Hydroxylated Phenacetin diffusion extracellular to periplasm | N-Hydroxylated Phenacetin [extracellular space] ⇌ N-Hydroxylated Phenacetin [periplasm] | several | - | - | -
O2 transport in via diffusion, periplasmatic | O2 [periplasm] → O2 [cytosol] | several | - | - | -
O2 diffusion extracellular to periplasm | O2 [extracellular space] ⇌ O2 [periplasm] | several | - | - | -
octadecanoate (n-C18:0) diffusion extracellular to periplasm | octadecanoate (n-C18:0) [extracellular space] ⇌ octadecanoate (n-C18:0) [periplasm] | several | - | - | -
Octadecanoate transport via proton symport, periplasmatic | H+ [periplasm] + octadecanoate (n-C18:0) [periplasm] → H+ [cytosol] + octadecanoate (n-C18:0) [cytosol] | several | - | - | -
O-Desmethylepigalantamine Glucuronide diffusion extracellular to periplasm | O-Desmethylepigalantamine Glucuronide [extracellular space] ⇌ O-Desmethylepigalantamine Glucuronide [periplasm] | several | - | - | -
Glucuronate transport in via proton symport O-Desmethylepigalantamine Glucuronide, periplasmatic | H+ [periplasm] + O-Desmethylepigalantamine Glucuronide [periplasm] → H+ [cytosol] + O-Desmethylepigalantamine Glucuronide [cytosol] | several | - | - | -
beta-glucuronidase reaction product export O-Desmethylepigalantamine, periplasmatic | O-Desmethylepigalantamine [cytosol] → O-Desmethylepigalantamine [periplasm] | several | - | - | -
O-Desmethylepigalantamine diffusion extracellular to periplasm | O-Desmethylepigalantamine [extracellular space] ⇌ O-Desmethylepigalantamine [periplasm] | several | - | - | -
O-Desmethylgalantamine Glucuronide diffusion extracellular to periplasm | O-Desmethylgalantamine Glucuronide [extracellular space] ⇌ O-Desmethylgalantamine Glucuronide [periplasm] | several | - | - | -
Glucuronate transport in via proton symport O-Desmethylgalantamine Glucuronide, periplasmatic | H+ [periplasm] + O-Desmethylgalantamine Glucuronide [periplasm] → H+ [cytosol] + O-Desmethylgalantamine Glucuronide [cytosol] | several | - | - | -
beta-glucuronidase reaction product export O-Desmethylgalantamine, periplasmatic | O-Desmethylgalantamine [cytosol] → O-Desmethylgalantamine [periplasm] | several | - | - | -
O-Desmethylgalantamine diffusion extracellular to periplasm | O-Desmethylgalantamine [extracellular space] ⇌ O-Desmethylgalantamine [periplasm] | several | - | - | -
Etravarine Monohydroxylated Glucuronide (M7) diffusion extracellular to periplasm | Etravarine Monohydroxylated Glucuronide (M7) [extracellular space] ⇌ Etravarine Monohydroxylated Glucuronide (M7) [periplasm] | several | - | - | -
Glucuronate transport in via proton symport Etravarine Monohydroxylated Glucuronide (M7), periplasmatic | H+ [periplasm] + Etravarine Monohydroxylated Glucuronide (M7) [periplasm] → H+ [cytosol] + Etravarine Monohydroxylated Glucuronide (M7) [cytosol] | several | - | - | -
beta-glucuronidase reaction product export Etravarine Monohydroxylated (M1  M2  M3), periplasmatic | Etravarine Monohydroxylated (M1, M2, M3) [cytosol] → Etravarine Monohydroxylated (M1, M2, M3) [periplasm] | several | - | - | -
Etravarine Monohydroxylated (M1, M2, M3) diffusion extracellular to periplasm | Etravarine Monohydroxylated (M1, M2, M3) [extracellular space] ⇌ Etravarine Monohydroxylated (M1, M2, M3) [periplasm] | several | - | - | -
Phenobarbital O-Glucuronide diffusion extracellular to periplasm | Phenobarbital O-Glucuronide [extracellular space] ⇌ Phenobarbital O-Glucuronide [periplasm] | several | - | - | -
Glucuronate transport in via proton symport Phenobarbital O-Glucuronide, periplasmatic | H+ [periplasm] + Phenobarbital O-Glucuronide [periplasm] → H+ [cytosol] + Phenobarbital O-Glucuronide [cytosol] | several | - | - | -
beta-glucuronidase reaction product export P-Hydroxyphenobarbital, periplasmatic | P-Hydroxyphenobarbital [cytosol] → P-Hydroxyphenobarbital [periplasm] | several | - | - | -
P-Hydroxyphenobarbital diffusion extracellular to periplasm | P-Hydroxyphenobarbital [extracellular space] ⇌ P-Hydroxyphenobarbital [periplasm] | several | - | - | -
Oxalate secretion by diffusion, periplasmatic | oxalate(2-) [cytosol] → oxalate(2-) [periplasm] | several | - | - | -
oxalate(2-) diffusion extracellular to periplasm | oxalate(2-) [extracellular space] ⇌ oxalate(2-) [periplasm] | several | - | - | -
phenylacetate diffusion extracellular to periplasm | phenylacetate [extracellular space] ⇌ phenylacetate [periplasm] | several | - | - | -
phenylacetate transport in via proton symporter, periplasmatic | H+ [periplasm] + phenylacetate [periplasm] ⇌ H+ [cytosol] + phenylacetate [cytosol] | several | - | - | -
Lead diffusion extracellular to periplasm | Lead [extracellular space] ⇌ Lead [periplasm] | several | - | - | -
Lead (Pb+2) ABC transporter, periplasmatic | ATP [cytosol] + H2O [cytosol] + Lead [cytosol] → ADP [cytosol] + H+ [cytosol] + Lead [periplasm] + phosphate [cytosol] | several | - | - | -
p-Cresol diffusion extracellular to periplasm | p-Cresol [extracellular space] ⇌ p-Cresol [periplasm] | several | - | - | -
p-cresol transport via proton symport, periplasmatic | H+ [periplasm] + p-Cresol [periplasm] ⇌ H+ [cytosol] + p-Cresol [cytosol] | several | - | - | -
Protoheme diffusion extracellular to periplasm | Protoheme [extracellular space] ⇌ Protoheme [periplasm] | several | - | - | -
Heme transport via ABC system, periplasmatic | ATP [cytosol] + H2O [cytosol] + Protoheme [periplasm] → ADP [cytosol] + H+ [cytosol] + Protoheme [cytosol] + phosphate [cytosol] | several | - | - | -
L-phenylalanine diffusion extracellular to periplasm | L-phenylalanine [extracellular space] ⇌ L-phenylalanine [periplasm] | several | - | - | -
L-phenylalanine transport via proton symport, periplasmatic | H+ [periplasm] + L-phenylalanine [periplasm] → H+ [cytosol] + L-phenylalanine [cytosol] | several | - | - | -
Transport of L-Phenylalanine  via Diffusion, periplasmatic | L-phenylalanine [periplasm] ⇌ L-phenylalanine [cytosol] | several | - | - | -
3-(3-Hydroxyphenyl)Propionate Glucuronide diffusion extracellular to periplasm | 3-(3-Hydroxyphenyl)Propionate Glucuronide [extracellular space] ⇌ 3-(3-Hydroxyphenyl)Propionate Glucuronide [periplasm] | several | - | - | -
Glucuronate transport in via proton symport 3-(3-Hydroxyphenyl)Propionate Glucuronide, periplasmatic | H+ [periplasm] + 3-(3-Hydroxyphenyl)Propionate Glucuronide [periplasm] → H+ [cytosol] + 3-(3-Hydroxyphenyl)Propionate Glucuronide [cytosol] | several | - | - | -
beta-glucuronidase reaction product export 3-(3-hydroxyphenyl)propionate, periplasmatic | p-hydroxyphenylpropionic acid [cytosol] → p-hydroxyphenylpropionic acid [periplasm] | several | - | - | -
p-hydroxyphenylpropionic acid diffusion extracellular to periplasm | p-hydroxyphenylpropionic acid [extracellular space] ⇌ p-hydroxyphenylpropionic acid [periplasm] | several | - | - | -
Phenacetin Glucuronide diffusion extracellular to periplasm | Phenacetin Glucuronide [extracellular space] ⇌ Phenacetin Glucuronide [periplasm] | several | - | - | -
Glucuronate transport in via proton symport Phenacetin Glucuronide, periplasmatic | H+ [periplasm] + Phenacetin Glucuronide [periplasm] → H+ [cytosol] + Phenacetin Glucuronide [cytosol] | several | - | - | -
Pimelate diffusion extracellular to periplasm | Pimelate [extracellular space] ⇌ Pimelate [periplasm] | several | - | - | -
pimelate transport via diffusion, reversible, periplasmatic | Pimelate [periplasm] ⇌ Pimelate [cytosol] | several | - | - | -
phosphate transport via ABC system, periplasmatic | ATP [cytosol] + H2O [cytosol] + phosphate [periplasm] → ADP [cytosol] + H+ [cytosol] + 2 phosphate [cytosol] | several | - | - | -
PIt6b irreversible, periplasmatic | H+ [periplasm] + phosphate [periplasm] → H+ [cytosol] + phosphate [cytosol] | several | - | - | -
PIt7ir, periplasmatic | 3 Sodium [periplasm] + phosphate [periplasm] → 3 Sodium [cytosol] + phosphate [cytosol] | several | - | - | -
hydrogenphosphate diffusion extracellular to periplasm | phosphate [extracellular space] ⇌ phosphate [periplasm] | several | - | - | -
(R)-Pantothenate diffusion extracellular to periplasm | (R)-Pantothenate [extracellular space] ⇌ (R)-Pantothenate [periplasm] | several | - | - | -
Pantothenate sodium symporter, periplasmatic | Sodium [periplasm] + (R)-Pantothenate [periplasm] → Sodium [cytosol] + (R)-Pantothenate [cytosol] | several | - | - | -
Propionate transport via proton symport reversible, periplasmatic | H+ [cytosol] + Propionate [cytosol] ⇌ H+ [periplasm] + Propionate [periplasm] | several | - | - | -
propionate diffusion extracellular to periplasm | Propionate [extracellular space] ⇌ Propionate [periplasm] | several | - | - | -
Diphosphate exporter, periplasmatic | Diphosphate [cytosol] → Diphosphate [periplasm] | several | - | - | -
Diphosphate diffusion extracellular to periplasm | Diphosphate [extracellular space] ⇌ Diphosphate [periplasm] | several | - | - | -
Phenylpropanoate diffusion extracellular to periplasm | Phenylpropanoate [extracellular space] ⇌ Phenylpropanoate [periplasm] | several | - | - | -
3-phenylpropionate transport via proton symport, reversible, periplasmatic | H+ [periplasm] + Phenylpropanoate [periplasm] ⇌ H+ [cytosol] + Phenylpropanoate [cytosol] | several | - | - | -
Probenecid Acyl Beta-D-Glucuronide diffusion extracellular to periplasm | Probenecid Acyl Beta-D-Glucuronide [extracellular space] ⇌ Probenecid Acyl Beta-D-Glucuronide [periplasm] | several | - | - | -
Glucuronate transport in via proton symport Probenecid Acyl Beta-D-Glucuronide, periplasmatic | H+ [periplasm] + Probenecid Acyl Beta-D-Glucuronide [periplasm] → H+ [cytosol] + Probenecid Acyl Beta-D-Glucuronide [cytosol] | several | - | - | -
beta-glucuronidase reaction product export Probenecid, periplasmatic | Probenecid [cytosol] → Probenecid [periplasm] | several | - | - | -
Probenecid diffusion extracellular to periplasm | Probenecid [extracellular space] ⇌ Probenecid [periplasm] | several | - | - | -
Prontosil Glucuronide diffusion extracellular to periplasm | Prontosil Glucuronide [extracellular space] ⇌ Prontosil Glucuronide [periplasm] | several | - | - | -
Glucuronate transport in via proton symport Prontosil Glucuronide, periplasmatic | H+ [periplasm] + Prontosil Glucuronide [periplasm] → H+ [cytosol] + Prontosil Glucuronide [cytosol] | several | - | - | -
beta-glucuronidase reaction product export Prontosil, periplasmatic | Prontosil [cytosol] → Prontosil [periplasm] | several | - | - | -
Prontosil diffusion extracellular to periplasm | Prontosil [extracellular space] ⇌ Prontosil [periplasm] | several | - | - | -
Propranolol Glucuronide diffusion extracellular to periplasm | Propranolol Glucuronide [extracellular space] ⇌ Propranolol Glucuronide [periplasm] | several | - | - | -
Glucuronate transport in via proton symport Propranolol Glucuronide, periplasmatic | H+ [periplasm] + Propranolol Glucuronide [periplasm] → H+ [cytosol] + Propranolol Glucuronide [cytosol] | several | - | - | -
beta-glucuronidase reaction product export Propranolol, periplasmatic | Propranolol [cytosol] → Propranolol [periplasm] | several | - | - | -
Propranolol diffusion extracellular to periplasm | Propranolol [extracellular space] ⇌ Propranolol [periplasm] | several | - | - | -
L-proline diffusion extracellular to periplasm | L-proline [extracellular space] ⇌ L-proline [periplasm] | several | - | - | -
Transport of Proline via Pat4, periplasmatic | L-proline [periplasm] ⇌ L-proline [cytosol] | several | - | - | -
L-proline transport via ABC system, periplasmatic | ATP [cytosol] + H2O [cytosol] + L-proline [periplasm] → ADP [cytosol] + H+ [cytosol] + phosphate [cytosol] + L-proline [cytosol] | several | - | - | -
L proline transport in via proton symport, periplasmatic | H+ [periplasm] + L-proline [periplasm] → H+ [cytosol] + L-proline [cytosol] | several | - | - | -
Na+/Proline-L Symporter, periplasmatic | Sodium [periplasm] + L-proline [periplasm] → Sodium [cytosol] + L-proline [cytosol] | several | - | - | -
Paroxetine Mii Glucuronide diffusion extracellular to periplasm | Paroxetine Mii Glucuronide [extracellular space] ⇌ Paroxetine Mii Glucuronide [periplasm] | several | - | - | -
Glucuronate transport in via proton symport Paroxetine Mii Glucuronide, periplasmatic | H+ [periplasm] + Paroxetine Mii Glucuronide [periplasm] → H+ [cytosol] + Paroxetine Mii Glucuronide [cytosol] | several | - | - | -
beta-glucuronidase reaction product export Paroxetine Mii, periplasmatic | Paroxetine Mii [cytosol] → Paroxetine Mii [periplasm] | several | - | - | -
Paroxetine Mii diffusion extracellular to periplasm | Paroxetine Mii [extracellular space] ⇌ Paroxetine Mii [periplasm] | several | - | - | -
Paroxetine Mi Glucuronide diffusion extracellular to periplasm | Paroxetine Mi Glucuronide [extracellular space] ⇌ Paroxetine Mi Glucuronide [periplasm] | several | - | - | -
Glucuronate transport in via proton symport Paroxetine Mi Glucuronide, periplasmatic | H+ [periplasm] + Paroxetine Mi Glucuronide [periplasm] → H+ [cytosol] + Paroxetine Mi Glucuronide [cytosol] | several | - | - | -
beta-glucuronidase reaction product export Paroxetine Mi, periplasmatic | Paroxetine Mi [cytosol] → Paroxetine Mi [periplasm] | several | - | - | -
Paroxetine Mi diffusion extracellular to periplasm | Paroxetine Mi [extracellular space] ⇌ Paroxetine Mi [periplasm] | several | - | - | -
pitavastatin-glucuronide diffusion extracellular to periplasm | pitavastatin-glucuronide [extracellular space] ⇌ pitavastatin-glucuronide [periplasm] | several | - | - | -
Glucuronate transport in via proton symport pitavastatin-glucuronide, periplasmatic | H+ [periplasm] + pitavastatin-glucuronide [periplasm] → H+ [cytosol] + pitavastatin-glucuronide [cytosol] | several | - | - | -
beta-glucuronidase reaction product export pitavastatin, periplasmatic | pitavastatin [cytosol] → pitavastatin [periplasm] | several | - | - | -
pitavastatin diffusion extracellular to periplasm | pitavastatin [extracellular space] ⇌ pitavastatin [periplasm] | several | - | - | -
pravastatin glucuronide diffusion extracellular to periplasm | pravastatin glucuronide [extracellular space] ⇌ pravastatin glucuronide [periplasm] | several | - | - | -
Glucuronate transport in via proton symport pravastatin glucuronide, periplasmatic | H+ [periplasm] + pravastatin glucuronide [periplasm] → H+ [cytosol] + pravastatin glucuronide [cytosol] | several | - | - | -
beta-glucuronidase reaction product export pravastatin, periplasmatic | pravastatin [cytosol] → pravastatin [periplasm] | several | - | - | -
pravastatin diffusion extracellular to periplasm | pravastatin [extracellular space] ⇌ pravastatin [periplasm] | several | - | - | -
Pyridoxamine diffusion extracellular to periplasm | Pyridoxamine [extracellular space] ⇌ Pyridoxamine [periplasm] | several | - | - | -
Pyridoxamine transport via ECF transporter, periplasmatic | ATP [cytosol] + H2O [cytosol] + Pyridoxamine [periplasm] → ADP [cytosol] + H+ [cytosol] + phosphate [cytosol] + Pyridoxamine [cytosol] | several | - | - | -
Pyridoxine diffusion extracellular to periplasm | Pyridoxine [extracellular space] ⇌ Pyridoxine [periplasm] | several | - | - | -
Pyridoxine transport via ECF transporter, periplasmatic | ATP [cytosol] + H2O [cytosol] + Pyridoxine [periplasm] → ADP [cytosol] + H+ [cytosol] + phosphate [cytosol] + Pyridoxine [cytosol] | several | - | - | -
Pyridoxal diffusion extracellular to periplasm | Pyridoxal [extracellular space] ⇌ Pyridoxal [periplasm] | several | - | - | -
Pyridoxal transport via ECF transporter, periplasmatic | ATP [cytosol] + H2O [cytosol] + Pyridoxal [periplasm] → ADP [cytosol] + H+ [cytosol] + phosphate [cytosol] + Pyridoxal [cytosol] | several | - | - | -
Lactam N-Glucuronide Of R406 diffusion extracellular to periplasm | Lactam N-Glucuronide Of R406 [extracellular space] ⇌ Lactam N-Glucuronide Of R406 [periplasm] | several | - | - | -
Glucuronate transport in via proton symport Lactam N-Glucuronide Of R406, periplasmatic | H+ [periplasm] + Lactam N-Glucuronide Of R406 [periplasm] → H+ [cytosol] + Lactam N-Glucuronide Of R406 [cytosol] | several | - | - | -
beta-glucuronidase reaction product export R406, periplasmatic | R406 [cytosol] → R406 [periplasm] | several | - | - | -
R406 diffusion extracellular to periplasm | R406 [extracellular space] ⇌ R406 [periplasm] | several | - | - | -
Glucuronide R529 diffusion extracellular to periplasm | Glucuronide R529 [extracellular space] ⇌ Glucuronide R529 [periplasm] | several | - | - | -
Glucuronate transport in via proton symport Glucuronide R529, periplasmatic | H+ [periplasm] + Glucuronide R529 [periplasm] → H+ [cytosol] + Glucuronide R529 [cytosol] | several | - | - | -
beta-glucuronidase reaction product export R529, periplasmatic | R529 [cytosol] → R529 [periplasm] | several | - | - | -
R529 diffusion extracellular to periplasm | R529 [extracellular space] ⇌ R529 [periplasm] | several | - | - | -
R788 (Fostamatinib) diffusion extracellular to periplasm | R788 (Fostamatinib) [extracellular space] ⇌ R788 (Fostamatinib) [periplasm] | several | - | - | -
regorafenib-N-?î?Ö-glucuronide diffusion extracellular to periplasm | regorafenib-N-ß-glucuronide [extracellular space] ⇌ regorafenib-N-ß-glucuronide [periplasm] | several | - | - | -
Glucuronate transport in via proton symport regorafenib-glucuronide, periplasmatic | H+ [periplasm] + regorafenib-N-ß-glucuronide [periplasm] → H+ [cytosol] + regorafenib-N-ß-glucuronide [cytosol] | several | - | - | -
beta-glucuronidase reaction product export regorafenib, periplasmatic | Regorafenib [cytosol] → Regorafenib [periplasm] | several | - | - | -
Regorafenib diffusion extracellular to periplasm | Regorafenib [extracellular space] ⇌ Regorafenib [periplasm] | several | - | - | -
Repaglinide Acyl-Beta-D-Glucuronide diffusion extracellular to periplasm | Repaglinide Acyl-Beta-D-Glucuronide [extracellular space] ⇌ Repaglinide Acyl-Beta-D-Glucuronide [periplasm] | several | - | - | -
Glucuronate transport in via proton symport Repaglinide Acyl-Beta-D-Glucuronide, periplasmatic | H+ [periplasm] + Repaglinide Acyl-Beta-D-Glucuronide [periplasm] → H+ [cytosol] + Repaglinide Acyl-Beta-D-Glucuronide [cytosol] | several | - | - | -
beta-glucuronidase reaction product export Repaglinide, periplasmatic | Repaglinide [cytosol] → Repaglinide [periplasm] | several | - | - | -
Repaglinide diffusion extracellular to periplasm | Repaglinide [extracellular space] ⇌ Repaglinide [periplasm] | several | - | - | -
Riboflavin diffusion extracellular to periplasm | Riboflavin [extracellular space] ⇌ Riboflavin [periplasm] | several | - | - | -
riboflavin transport in via proton symport reversible, periplasmatic | H+ [periplasm] + Riboflavin [periplasm] ⇌ H+ [cytosol] + Riboflavin [cytosol] | several | - | - | -
D-ribose diffusion extracellular to periplasm | D-ribose [extracellular space] ⇌ D-ribose [periplasm] | several | - | - | -
D-ribose transport via ABC system, periplasmatic | ATP [cytosol] + H2O [cytosol] + D-ribose [periplasm] → ADP [cytosol] + H+ [cytosol] + phosphate [cytosol] + D-ribose [cytosol] | several | 3.6.3.17 | - | -
D-ribose transport out via ABC system, periplasmatic | ATP [cytosol] + H2O [cytosol] + D-ribose [cytosol] → ADP [cytosol] + H+ [cytosol] + phosphate [cytosol] + D-ribose [periplasm] | several | - | - | -
SKF 104557 Carbamyl Glucuronide diffusion extracellular to periplasm | SKF 104557 Carbamyl Glucuronide [extracellular space] ⇌ SKF 104557 Carbamyl Glucuronide [periplasm] | several | - | - | -
Glucuronate transport in via proton symport SKF 104557 Carbamyl Glucuronide, periplasmatic | H+ [periplasm] + SKF 104557 Carbamyl Glucuronide [periplasm] → H+ [cytosol] + SKF 104557 Carbamyl Glucuronide [cytosol] | several | - | - | -
beta-glucuronidase reaction product export SKF 104557  (N-Despropyl Ropinirole), periplasmatic | SKF 104557 (N-Despropyl Ropinirole) [cytosol] → SKF 104557 (N-Despropyl Ropinirole) [periplasm] | several | - | - | -
SKF 104557  (N-Despropyl Ropinirole) diffusion extracellular to periplasm | SKF 104557 (N-Despropyl Ropinirole) [extracellular space] ⇌ SKF 104557 (N-Despropyl Ropinirole) [periplasm] | several | - | - | -
SKF 96990 Glucuronide diffusion extracellular to periplasm | SKF 96990 Glucuronide [extracellular space] ⇌ SKF 96990 Glucuronide [periplasm] | several | - | - | -
Glucuronate transport in via proton symport SKF 96990 Glucuronide, periplasmatic | H+ [periplasm] + SKF 96990 Glucuronide [periplasm] → H+ [cytosol] + SKF 96990 Glucuronide [cytosol] | several | - | - | -
beta-glucuronidase reaction product export SKF 96990, periplasmatic | SKF 96990 [cytosol] → SKF 96990 [periplasm] | several | - | - | -
SKF 96990 diffusion extracellular to periplasm | SKF 96990 [extracellular space] ⇌ SKF 96990 [periplasm] | several | - | - | -
SKF 89124 Glucuronide diffusion extracellular to periplasm | SKF 89124 Glucuronide [extracellular space] ⇌ SKF 89124 Glucuronide [periplasm] | several | - | - | -
Glucuronate transport in via proton symport SKF 89124 Glucuronide, periplasmatic | H+ [periplasm] + SKF 89124 Glucuronide [periplasm] → H+ [cytosol] + SKF 89124 Glucuronide [cytosol] | several | - | - | -
beta-glucuronidase reaction product export Hydroxy Ropinirole, periplasmatic | Hydroxy Ropinirole [cytosol] → Hydroxy Ropinirole [periplasm] | several | - | - | -
Hydroxy Ropinirole diffusion extracellular to periplasm | Hydroxy Ropinirole [extracellular space] ⇌ Hydroxy Ropinirole [periplasm] | several | - | - | -
rosuvastatin-glucuronide diffusion extracellular to periplasm | rosuvastatin-glucuronide [extracellular space] ⇌ rosuvastatin-glucuronide [periplasm] | several | - | - | -
Glucuronate transport in via proton symport rosuvastatin-glucuronide, periplasmatic | H+ [periplasm] + rosuvastatin-glucuronide [periplasm] → H+ [cytosol] + rosuvastatin-glucuronide [cytosol] | several | - | - | -
beta-glucuronidase reaction product export rosuvastatin, periplasmatic | rosuvastatin [cytosol] → rosuvastatin [periplasm] | several | - | - | -
rosuvastatin diffusion extracellular to periplasm | rosuvastatin [extracellular space] ⇌ rosuvastatin [periplasm] | several | - | - | -
R-6-Hydroxywarfarin Glucuronate diffusion extracellular to periplasm | R-6-Hydroxywarfarin Glucuronate [extracellular space] ⇌ R-6-Hydroxywarfarin Glucuronate [periplasm] | several | - | - | -
Glucuronate transport in via proton symport R-6-Hydroxywarfarin Glucuronate, periplasmatic | R-6-Hydroxywarfarin Glucuronate [periplasm] + H+ [periplasm] → R-6-Hydroxywarfarin Glucuronate [cytosol] + H+ [cytosol] | several | - | - | -
beta-glucuronidase reaction product export R-6-Hydroxywarfarin, periplasmatic | R-6-Hydroxywarfarin [cytosol] → R-6-Hydroxywarfarin [periplasm] | several | - | - | -
R-6-Hydroxywarfarin diffusion extracellular to periplasm | R-6-Hydroxywarfarin [extracellular space] ⇌ R-6-Hydroxywarfarin [periplasm] | several | - | - | -
R-7-Hydroxy Warfarin Glucuronate diffusion extracellular to periplasm | R-7-Hydroxy Warfarin Glucuronate [extracellular space] ⇌ R-7-Hydroxy Warfarin Glucuronate [periplasm] | several | - | - | -
Glucuronate transport in via proton symport R-7-Hydroxy Warfarin Glucuronate, periplasmatic | R-7-Hydroxy Warfarin Glucuronate [periplasm] + H+ [periplasm] → R-7-Hydroxy Warfarin Glucuronate [cytosol] + H+ [cytosol] | several | - | - | -
beta-glucuronidase reaction product export R-7-Hydroxywarfarin, periplasmatic | R-7-Hydroxywarfarin [cytosol] → R-7-Hydroxywarfarin [periplasm] | several | - | - | -
R-7-Hydroxywarfarin diffusion extracellular to periplasm | R-7-Hydroxywarfarin [extracellular space] ⇌ R-7-Hydroxywarfarin [periplasm] | several | - | - | -
R-8-Hydroxywarfarin Glucuronate diffusion extracellular to periplasm | R-8-Hydroxywarfarin Glucuronate [extracellular space] ⇌ R-8-Hydroxywarfarin Glucuronate [periplasm] | several | - | - | -
Glucuronate transport in via proton symport R-8-Hydroxywarfarin Glucuronate, periplasmatic | R-8-Hydroxywarfarin Glucuronate [periplasm] + H+ [periplasm] → R-8-Hydroxywarfarin Glucuronate [cytosol] + H+ [cytosol] | several | - | - | -
beta-glucuronidase reaction product export R-8-Hydroxywarfarin, periplasmatic | R-8-Hydroxywarfarin [cytosol] → R-8-Hydroxywarfarin [periplasm] | several | - | - | -
R-8-Hydroxywarfarin diffusion extracellular to periplasm | R-8-Hydroxywarfarin [extracellular space] ⇌ R-8-Hydroxywarfarin [periplasm] | several | - | - | -
Salicin diffusion extracellular to periplasm | Salicin [extracellular space] ⇌ Salicin [periplasm] | several | - | - | -
salicin transport via PEP:Pyr PTS, periplasmatic | Phosphoenolpyruvate [cytosol] + Salicin [periplasm] → Pyruvate [cytosol] + Salicin 6-phosphate [cytosol] | several | - | - | -
D-glucitol diffusion extracellular to periplasm | D-glucitol [extracellular space] ⇌ D-glucitol [periplasm] | several | - | - | -
D sorbitol transport via PEPPyr PTS, periplasmatic | Phosphoenolpyruvate [cytosol] + D-glucitol [periplasm] → Pyruvate [cytosol] + D-Sorbitol 6-phosphate [cytosol] | several | - | - | -
beta-glucuronidase reaction product export Sb-611855 (Intermediate Of M3), periplasmatic | Sb-611855 (Intermediate Of M3) [cytosol] → Sb-611855 (Intermediate Of M3) [periplasm] | several | - | - | -
Sb-611855 (Intermediate Of M3) diffusion extracellular to periplasm | Sb-611855 (Intermediate Of M3) [extracellular space] ⇌ Sb-611855 (Intermediate Of M3) [periplasm] | several | - | - | -
beta-glucuronidase reaction product export Sb_Y (Intermediate Of M4), periplasmatic | Sb_Y (Intermediate Of M4) [cytosol] → Sb_Y (Intermediate Of M4) [periplasm] | several | - | - | -
Sb_Y (Intermediate Of M4) diffusion extracellular to periplasm | Sb_Y (Intermediate Of M4) [extracellular space] ⇌ Sb_Y (Intermediate Of M4) [periplasm] | several | - | - | -
SCH 488128 diffusion extracellular to periplasm | SCH 488128 [extracellular space] ⇌ SCH 488128 [periplasm] | several | - | - | -
Glucuronate transport in via proton symport SCH 488128, periplasmatic | H+ [periplasm] + SCH 488128 [periplasm] → H+ [cytosol] + SCH 488128 [cytosol] | several | - | - | -
SCH 57871 Glucuronide diffusion extracellular to periplasm | SCH 57871 Glucuronide [extracellular space] ⇌ SCH 57871 Glucuronide [periplasm] | several | - | - | -

Subsystem: Transport, periplasmatic